Escherichia_coli_str_K_12_substr_MG1655.mat&Lactobacillus_plantarum_JDM1.mat (Aruldoss-Immanuel/Community_model): O-Glycan degradation
Organism: Escherichia coli
3 reactions and 4 genes.

reaction | equation | compartment | EC | gene rule | PMID
GALASE_OGLYCAN1e_org1: Beta-galactosidase, mucin-type O-glycans, extracellular | F1alpha + Water → Core 6 + D-Galactose | e org1 | - | 511145.12.peg.352_org1 or 511145.12.peg.1688_org1 or 511145.12.peg.3170_org1 | -
GALASE_OGLYCAN2e_org1: Beta-galactosidase, mucin-type O-glycans, extracellular | T antigen (core 1) + Water → Tn antigen + D-Galactose | e org1 | - | 511145.12.peg.352_org1 or 511145.12.peg.1688_org1 or 511145.12.peg.3170_org1 | -
GALASE_OGLYCAN3e_org1: Beta-galactosidase, mucin-type O-glycans, extracellular | Core 8 + Water → Tn antigen + D-Galactose | e org1 | - | 511145.12.peg.4250_org1 | -